# Cardiolipin Biosynthesis CL(14:0/22:6(4Z,7Z,10Z,13Z,16Z,19Z)/18:2(9Z,12Z)/22:6(4Z,7Z,10Z,13Z,16Z,19Z)) (SMP0221415)

Organism: Homo sapiens
Category: Metabolite Pathway / Metabolic

## Summary
Cardiolipin (CL) is an important component of the inner mitochondrial membrane where it constitutes about 20% of the total lipid composition. It is essential for the optimal function of numerous enzymes that are involved in mitochondrial energy metabolism (Wikipedia). Cardiolipin biosynthesis occurs mainly in the mitochondria, but there also exists an alternative synthesis route for CDP-diacylglycerol that takes place in the endoplasmic reticulum. This second route may supplement this pathway. All membrane-localized enzymes are coloured dark green in the image. First, dihydroxyacetone phosphate (or glycerone phosphate) from glycolysis is used by the cytosolic enzyme glycerol-3-phosphate dehydrogenase [NAD(+)] to synthesize sn-glycerol 3-phosphate. Second, the mitochondrial outer membrane enzyme glycerol-3-phosphate acyltransferase esterifies an acyl-group to the sn-1 position of sn-glycerol 3-phosphate to form 1-acyl-sn-glycerol 3-phosphate (lysophosphatidic acid or LPA). Third, the enzyme 1-acyl-sn-glycerol-3-phosphate acyltransferase converts LPA into phosphatidic acid (PA or 1,2-diacyl-sn-glycerol 3-phosphate) by esterifying an acyl-group to the sn-2 position of the glycerol backbone. PA is then transferred to the inner mitochondrial membrane to continue cardiolipin synthesis. Fourth, magnesium-dependent phosphatidate cytidylyltransferase catalyzes the conversion of PA into CDP-diacylglycerol. Fifth, CDP-diacylglycerol--glycerol-3-phosphate 3-phosphatidyltransferase synthesizes phosphatidylglycerophosphate (PGP). Sixth, phosphatidylglycerophosphatase and protein-tyrosine phosphatase dephosphorylates PGP to form phosphatidylglycerol (PG). Last, cardiolipin synthase catalyzes the synthesis of cardiolipin by transferring a phosphatidyl group from a second CDP-diacylglycerol to PG. It requires a divalent metal cation cofactor.

## Reactions among these elements
1. Dihydroxyacetone phosphate + NADH => Glycerol 3-phosphate + NAD; enzyme: Glycerol-3-phosphate dehydrogenase [NAD(+)], cytoplasmic (GPD1)
2. CDP-DG(14:0/18:1(9Z)) + Glycerol 3-phosphate => PGP(14:0/18:1(9Z)) + Cytidine monophosphate; enzyme: CDP-diacylglycerol--glycerol-3-phosphate 3-phosphatidyltransferase, mitochondrial
3. Tetradecanoyl-CoA  + Glycerol 3-phosphate => Coenzyme A + LysoPA(14:0/0:0); enzyme: Glycerol-3-phosphate acyltransferase (GPAM), glycerol-3-phosphate acyltransferase
4. LysoPA(14:0/0:0) + Oleoyl-CoA => Coenzyme A + PA(14:0/18:1(9Z)); enzyme: 1-Acyl-sn-glycerol-3-phosphate acyltransferase epsilon

## Proteins
Glycerol-3-phosphate dehydrogenase [NAD(+)], cytoplasmic (GPD1, P21695); 1-Acyl-sn-glycerol-3-phosphate acyltransferase epsilon (AGPAT5, Q9NUQ2); Phosphatidate cytidylyltransferase 2 (CDS2, O95674); CDP-diacylglycerol--glycerol-3-phosphate 3-phosphatidyltransferase, mitochondrial (PGS1, Q32NB8); Phosphatidylglycerophosphatase and protein-tyrosine phosphatase 1 (PTPMT1, Q8WUK0); Cardiolipin synthase (CRLS1, Q9UJA2)

## Metabolites
CDP-DG(14:0/18:1(9Z)); Cytidine monophosphate; Cytidine triphosphate; Dihydroxyacetone phosphate; Glycerol 3-phosphate; LysoPA(14:0/0:0); NAD; NADH; Oleoyl-CoA; PA(14:0/18:1(9Z)); PG(16:0/16:0); PGP(14:0/18:1(9Z)); Tetradecanoyl-CoA 

## References
PMID 16678169, PMID 21173190, PMID 22409430, PMID 18238778, PMID 16460752, PMID 24549054, PMID 7772607, PMID 14702039, PMID 17974005